One subsystem of Path2Models BMID000000140364, a genome-scale metabolic model of Actinobacillus succinogenes (strain ATCC 55618 / 130Z): 2 reactions and 4 genes.
The model assigns no subsystems; reactions are grouped by the KEGG pathway of their KEGG reaction, so a group may be only a fragment of its pathway. Arrows are two-way because the pipeline did not curate directions.

1. L-tyrosine:2-oxoglutarate aminotransferase, EC 2.6.1.1, 2.6.1.5, 2.6.1.57, 2.6.1.9
   2-oxoglutarate + L-tyrosine zwitterion <=> 3-(4-hydroxyphenyl)pyruvate + L-glutamate  (intracellular)
   Genes: Asuc_1574 or Asuc_0633 or Asuc_0923 or MetaCyc_GHDX_1644_MONOMER

2. L-Tyrosine:oxygen oxidoreductase (deaminating), EC 1.4.3.2
   H(+) + H2O + dioxygen + L-tyrosine zwitterion <=> H(+) + NH4(+) + 3-(4-hydroxyphenyl)pyruvate + hydrogen peroxide  (intracellular)
   Genes: Asuc_0633 or Asuc_0923 or Asuc_1574

Genes: Asuc_1574, Asuc_0633, Asuc_0923, MetaCyc_GHDX_1644_MONOMER

Subsystem: Isoquinoline alkaloid biosynthesis